A KEGG organism pathway
Organism: Corynebacterium glutamicum ATCC 13032 (Kyowa Hakko) (Prokaryotes > Bacteria > Actinomycetota > Corynebacterium)
Derived from the reference map by orthology, which does not show that the pathway is active here.

[Reaction sequence 1]
Step 1: L-Valine <=> 3-Methyl-2-oxobutanoic acid. L-Valine + 2-Oxoglutarate <=> 3-Methyl-2-oxobutanoic acid + L-Glutamate (R01214, EC 2.6.1.42). Catalysed by branched-chain amino acid aminotransferase: Cgl2204.
Step 2: 3-Methyl-2-oxobutanoic acid => 2-Dehydropantoate. 5,10-Methylenetetrahydrofolate + 3-Methyl-2-oxobutanoic acid + H2O <=> Tetrahydrofolate + 2-Dehydropantoate (R01226, EC 2.1.2.11). Catalysed by 3-methyl-2-oxobutanoate hydroxymethyltransferase: Cgl0114.
Step 3: 2-Dehydropantoate <=> (R)-Pantoate. (R)-Pantoate + NADP+ <=> 2-Dehydropantoate + NADPH + H+ (R02472, EC 1.1.1.169). Catalysed by 2-dehydropantoate 2-reductase: Cgl1089.
Step 4: New starting compound: L-Aspartate => beta-Alanine. L-Aspartate <=> beta-Alanine + CO2 (R00489, EC 4.1.1.11). Catalysed by aspartate 1-decarboxylase: Cgl0135.
Step 5: (R)-Pantoate + beta-Alanine => Pantothenate. ATP + (R)-Pantoate + beta-Alanine <=> AMP + Diphosphate + Pantothenate (R02473, EC 6.3.2.1). Catalysed by pantoate--beta-alanine ligase: Cgl0113, Cgl2688.

[Reaction sequence 2]
Step 1: Pantothenate => D-4'-Phosphopantothenate. ATP + Pantothenate <=> ADP + D-4'-Phosphopantothenate (R03018, EC 2.7.1.33). Catalysed by type I pantothenate kinase: Cgl0995.
Step 2: D-4'-Phosphopantothenate => (R)-4'-Phosphopantothenoyl-L-cysteine. CTP + D-4'-Phosphopantothenate + L-Cysteine <=> CMP + Diphosphate + (R)-4'-Phosphopantothenoyl-L-cysteine (R04231, EC 6.3.2.5). Catalysed by phosphopantothenoylcysteine decarboxylase / phosphopantothenate---cysteine ligase: Cgl1604.
Step 3: (R)-4'-Phosphopantothenoyl-L-cysteine => Pantetheine 4'-phosphate. (R)-4'-Phosphopantothenoyl-L-cysteine <=> Pantetheine 4'-phosphate + CO2 (R03269, EC 4.1.1.36). Catalysed by phosphopantothenoylcysteine decarboxylase / phosphopantothenate---cysteine ligase: Cgl1604.
Step 4: Pantetheine 4'-phosphate <=> Dephospho-CoA. ATP + Pantetheine 4'-phosphate <=> Diphosphate + Dephospho-CoA (R03035, EC 2.7.7.3). Catalysed by pantetheine-phosphate adenylyltransferase: Cgl1329.
Step 5: Dephospho-CoA => CoA. ATP + Dephospho-CoA <=> ADP + CoA (R00130, EC 2.7.1.24). Catalysed by dephospho-CoA kinase: Cgl1361.

[Further reactions]
  3-Aminopropanal => beta-Alanine. 3-Aminopropanal + NAD+ + H2O <=> beta-Alanine + NADH + H+ (R00904, EC 1.2.1.3). Catalysed by aldehyde dehydrogenase (NAD+): Cgl0546, Cgl2668.
  CoA + Apo-[acyl-carrier protein] => Acyl-carrier protein + Adenosine 3',5'-bisphosphate. CoA + Apo-[acyl-carrier protein] <=> Adenosine 3',5'-bisphosphate + Acyl-carrier protein (R01625, EC 2.7.8.7). Catalysed by holo-[acyl-carrier protein] synthase: Cgl2491; enterobactin synthetase component D / holo-[acyl-carrier protein] synthase: Cgl1980.
  Acyl-carrier protein => Pantetheine 4'-phosphate + Apo-[acyl-carrier protein]. Acyl-carrier protein + H2O <=> Pantetheine 4'-phosphate + Apo-[acyl-carrier protein] (R01623, EC 3.1.4.14). Catalysed by [acyl-carrier-protein] phosphodiesterase: Cgl1981.
  Pyruvate => (S)-2-Acetolactate. (S)-2-Acetolactate + CO2 <=> 2 Pyruvate (R00226, EC 2.2.1.6). Catalysed by acetolactate synthase I/II/III large subunit: Cgl1271; acetolactate synthase I/III small subunit: Cgl1272.
  (S)-2-Acetolactate => (R)-2,3-Dihydroxy-3-methylbutanoate. (R)-2,3-Dihydroxy-3-methylbutanoate + NADP+ <=> (S)-2-Acetolactate + NADPH + H+ (R04439, EC 1.1.1.86). Catalysed by ketol-acid reductoisomerase: Cgl1273.
  (R)-2,3-Dihydroxy-3-methylbutanoate => 3-Methyl-2-oxobutanoic acid. (R)-2,3-Dihydroxy-3-methylbutanoate <=> 3-Methyl-2-oxobutanoic acid + H2O (R04441, EC 4.2.1.9). Catalysed by dihydroxy-acid dehydratase: Cgl1268.
  Pantetheine => Pantetheine 4'-phosphate. ATP + Pantetheine <=> ADP + Pantetheine 4'-phosphate (R02971, EC 2.7.1.33). Catalysed by type I pantothenate kinase: Cgl0995.
  N-((R)-Pantothenoyl)-L-cysteine => (R)-4'-Phosphopantothenoyl-L-cysteine. ATP + N-((R)-Pantothenoyl)-L-cysteine <=> ADP + (R)-4'-Phosphopantothenoyl-L-cysteine (R04391, EC 2.7.1.33). Catalysed by type I pantothenate kinase: Cgl0995.

The pathway described above: Pantothenate and CoA biosynthesis - Corynebacterium glutamicum ATCC 13032 (Kyowa Hakko)
KEGG pathway cgl00770
Class: Metabolism > Metabolism of cofactors and vitamins

[Modules complete in this genome]
  Valine/isoleucine biosynthesis, pyruvate => valine / 2-oxobutanoate => isoleucine (M00019)
  Pantothenate biosynthesis, valine/L-aspartate => pantothenate (M00119)
  Coenzyme A biosynthesis, pantothenate => CoA (M00120)
